One subsystem of AGORA2 Salmonella enterica subsp enterica serovar Agona str 21 H 10, a genome-scale metabolic model of Salmonella enterica subsp enterica serovar Agona str 21 H 10, version 2.01: 228 reactions and 112 genes.

1. Demand for ATP, Cytosolic
   ATP + H2O -> ADP + H+ + phosphate  (cytosol)

2. DNA replication
   -> DNA replication  (cytosol)
   Genes: unknown genes and SA21_RS20480 and (WP_001281271.1 or SA21_RS12155) and SA21_RS17125 and unknown gene and SA21_RS16375 and (WP_006785953.1 or SA21_RS28795 or SA21_RS14865) and unknown gene and SA21_RS24335 and SA21_RS26540 and unknown gene and (WP_000918865.1 or SA21_RS25670) and (WP_000072046.1 or SA21_RS24345) and SA21_RS23645 and SA21_RS08775 and SA21_RS26925 and SA21_RS22885 and SA21_RS18965 and unknown genes and (SA21_RS24330 or WP_000059093.1) and SA21_RS08740

3. Protein biosynthesis
   -> Protein biosynthesis  (cytosol)
   Genes: SA21_RS13640 and SA21_RS12430 and SA21_RS27105 and SA21_RS27570 and SA21_RS19510 and SA21_RS26140 and (SA21_RS27010 or WP_001285165.1) and SA21_RS11800 and unknown gene and SA21_RS28110 and SA21_RS27075 and SA21_RS07015 and SA21_RS21180 and SA21_RS28390 and SA21_RS24960 and SA21_RS09330 and SA21_RS12440 and SA21_RS24970 and unknown gene and SA21_RS28100 and SA21_RS26615 and SA21_RS09350 and SA21_RS22490 and unknown gene and SA21_RS27070 and SA21_RS27115 and SA21_RS27085 and (SA21_RS28675 or SA21_RS13010) and SA21_RS11735 and SA21_RS11795 and SA21_RS27090 and SA21_RS27565 and SA21_RS16365 and SA21_RS06130 and SA21_RS27060 and SA21_RS08065 and SA21_RS09870 and SA21_RS27160 and SA21_RS23955 and SA21_RS09335 and SA21_RS13600 and SA21_RS27165 and SA21_RS26515 and SA21_RS27155 and SA21_RS26125 and SA21_RS11540 and SA21_RS27080 and SA21_RS25665 and SA21_RS27145 and (SA21_RS22890 or SA21_RS17200) and SA21_RS27135 and SA21_RS27095 and SA21_RS27125 and SA21_RS27100 and SA21_RS09345 and SA21_RS05280 and SA21_RS24555 and (SA21_RS17195 or SA21_RS06715) and SA21_RS24955 and SA21_RS16865 and SA21_RS27120 and SA21_RS27150 and SA21_RS09340 and unknown gene and SA21_RS27055 and SA21_RS26395 and SA21_RS27130 and SA21_RS28105 and SA21_RS27050 and SA21_RS11740 and SA21_RS27110 and SA21_RS27040 and SA21_RS11535 and SA21_RS27140 and SA21_RS24325 and SA21_RS27170 and SA21_RS22495

4. RNA transcription
   -> RNA transcription  (cytosol)
   Genes: SA21_RS22330 and (WP_001031038.1 or SA21_RS11465) and (WP_000239725.1 or SA21_RS24320) and SA21_RS27045 and (WP_001120159.1 or SA21_RS25675) and unknown gene and SA21_RS06755 and SA21_RS26135 and unknown gene and SA21_RS28120 and SA21_RS28115 and unknown gene and SA21_RS25640

Boundary reactions, cytosol, leaves the system: 4-Hydroxy-benzyl alcohol; 5-deoxyribose; 5-Methylthio-D-ribose; S-Adenosyl-4-methylthio-2-oxobutanoate; Hydroquinone; Sodium; Biotin; 5-Deoxyadenosine; [ThiS protein].

Boundary reactions, cytosol, both ways: 4,5-dihydroxy-2,3-pentanedione; Produced biomass; Peptidoglycan polymer (n-1 subunits); 5,6-Dimethylbenzimidazole; Sulfur; Thiocarboxy-[ThiS protein].

Boundary reactions, extracellular space, both ways: (S)-propane-1,2-diol; 1,5-Diaminopentane; 2-Dehydro-3-deoxy-D-gluconate; 2-Demethylmenaquinone 8; (3,4-dihydroxyphenyl)acetate; L-dopa; 3-Hydroxyphenylacetate; 4-Aminobutanoate; 5-Aminosalicylic Acid (Mesalamine); 5-Fluorouracil; 7-Aminoclonazepam; chenodeoxycholate; Acetate; N-Acetyl-5-Aminosalicylic Acid; Acetaldehyde; N-acetyl-D-glucosamine; N-Acetylisoniazid; N-acetylneuraminate; Adenine; Adenosine; Adenosylcobalamin; 2-Oxoglutarate; D-alanine; L-alanine; L-alanyl-L-aspartate; L-alanyl-L-glutamine; L-alanyl-L-glutamate; L-alanylglycine; L-alanyl-L-histidine; L-alanyl-L-leucine; L-alanyl-L-threonine; Allantoin; 7-Amino Nitrozepam; L-arabinose; Arabinotriose; Arbutin; L-arginine; arsenite; arsenate; L-aspartate; benzoate; Benzamide; calcium(2+); Cob(I)alamin; Cob(II)alamin; Cadmium; L-cysteinylglycine; Chloramphenicol; Cholate; Citrate; Chloride; Carbon dioxide; Co2+; L-Carnitine; cytosine; crotonobetaine; Cu2+; L-cysteine; Cytidine; Clonazepam; 2-deoxyadenosine; deoxycholic acid; Deoxycytidine; Gemcitabine; 2,2-Difluorodeoxyuridine; glycochenodeoxycholate; Deoxyguanosine; Deoxyinosine; Dimethyl sulfide; Dimethyl sulfoxide; Dopamine; 2-deoxy-D-ribose; Deoxyuridine; Ethanolamine; Ethanol; 5-Fluorocytosine; Fe2+; Fe3+; Ferrichrome; Formate; D-Fructose; L-Fucose 1-phosphate; L-fucose; Fumarate; D-Glucose 6-phosphate; D-Galactose; D-Galactarate; galactitol; D-Galacturonate; D-Glucosamine; gamma-butyrobetaine; glycolaldehyde; glycocholate; D-glucose; D-gluconate; D-glucarate(2-); D-glucuronate; L-glutamine; L-glutamate; Glycine; Glycyl-L-asparagine; Glycyl-L-aspartate; glycine betaine; Glycerol; Glycerol 3-phosphate; Gly-Cys; Glycyl-L-glutamine; Glycyl-L-glutamate; Glycylleucine; Glycyl-L-methionine; Glycylphenylalanine; Glycylproline; Glycyl-L-tyrosine; Guanosine; proton; Water; Hydrogen sulfide; Hexadecanoate (n-C16:0); Hg2+; L-histidine; Hypoxanthine; L-Idonate; L-isoleucine; myo-inositol; Inosine; Isoniazid; potassium; D-lactate; L-lactate; L-leucine; L-lysine; L-malate; Maltose; Maltohexaose; maltotriose; D-Mannose; D-Mannose 6-phosphate; mannotriose (beta-1,4); Melibiose; methanol; D-Methionine; L-methionine; L-methionyl-L-alanine; L-methionine-R-sulfoxide; L-Methionine Sulfoxide; magnesium; Mn2+; D-Mannitol; Menaquinone 8; Sodium.

Boundary reactions, extracellular space, both ways: Nitrosochloramphenicol; Ammonium; nickel; NMN; Nitrite; Nitrate; Nitrazepam, Benzalin, Neozepam; O2; Oxaloacetate; octadecanoate (n-C18:0); Ornithine; oxalate(2-); Lead; p-Cresol; L-phenylalanine; Protoheme; hydrogenphosphate; Pimelate; (R)-Pantothenate; Propionate; Diphosphate; Phenylpropanoate; L-proline; Putrescine; Pyruvate; D-ribose; L-Rhamnose; Salicin; D-glucitol; selenate; selenite; D-serine; L-serine; Siroheme; sulfate; Spermidine; Succinate; Sucrose; Taurine; taurocholate; taurochenodeoxycholate; Taurodeoxycholic acid; Thiamin; L-threonine; Thymidine; trimethylamine; Trimethylamine N-oxide; Trehalose; L-tryptophan; thiosulfate(2-); tetradecanoate (n-C14:0); L-tyrosine; uracil; Uridine; L-valine; Xanthine; xanthosine; aldehydo-D-xylose; Zinc.

Genes: SA21_RS20480, WP_001281271.1, SA21_RS12155, SA21_RS17125, SA21_RS16375, WP_006785953.1, SA21_RS28795, SA21_RS14865, SA21_RS24335, SA21_RS26540, WP_000918865.1, SA21_RS25670, WP_000072046.1, SA21_RS24345, SA21_RS23645, SA21_RS08775, SA21_RS26925, SA21_RS22885, SA21_RS18965, SA21_RS24330, WP_000059093.1, SA21_RS08740, SA21_RS13640, SA21_RS12430, SA21_RS27105, SA21_RS27570, SA21_RS19510, SA21_RS26140, SA21_RS27010, WP_001285165.1, SA21_RS11800, SA21_RS28110, SA21_RS27075, SA21_RS07015, SA21_RS21180, SA21_RS28390, SA21_RS24960, SA21_RS09330, SA21_RS12440, SA21_RS24970, SA21_RS28100, SA21_RS26615, SA21_RS09350, SA21_RS22490, SA21_RS27070, SA21_RS27115, SA21_RS27085, SA21_RS28675, SA21_RS13010, SA21_RS11735, SA21_RS11795, SA21_RS27090, SA21_RS27565, SA21_RS16365, SA21_RS06130, SA21_RS27060, SA21_RS08065, SA21_RS09870, SA21_RS27160, SA21_RS23955, SA21_RS09335, SA21_RS13600, SA21_RS27165, SA21_RS26515, SA21_RS27155, SA21_RS26125, SA21_RS11540, SA21_RS27080, SA21_RS25665, SA21_RS27145, SA21_RS22890, SA21_RS17200, SA21_RS27135, SA21_RS27095, SA21_RS27125, SA21_RS27100, SA21_RS09345, SA21_RS05280, SA21_RS24555, SA21_RS17195, SA21_RS06715, SA21_RS24955, SA21_RS16865, SA21_RS27120, SA21_RS27150, SA21_RS09340, SA21_RS27055, SA21_RS26395, SA21_RS27130, SA21_RS28105, SA21_RS27050, SA21_RS11740, SA21_RS27110, SA21_RS27040, SA21_RS11535, SA21_RS27140, SA21_RS24325, SA21_RS27170, SA21_RS22495, SA21_RS22330, WP_001031038.1, SA21_RS11465, WP_000239725.1, SA21_RS24320, SA21_RS27045, WP_001120159.1, SA21_RS25675, SA21_RS06755, SA21_RS26135, SA21_RS28120, SA21_RS28115, SA21_RS25640

Subsystem: Exchange/demand reaction